Pyruvate metabolism in an organism or community that the file does not name
Subsystem of iCyj826 (Fxe/biomodels), a genome-scale metabolic model of an organism or community that the file does not name. It holds 11 reactions and 13 genes.
The model file names no subsystems; reactions are grouped by the subsystem or pathway that their identifiers have in BiGG, VMH, KEGG or MetaCyc, so a group may be only a fragment of its pathway.

- H2O + Acetyl-CoA + 2-Oxobutyrate → H+ + CoA + (R)-2-Ethylmalate in the cytosol. (R)-2-Ethylmalate 2-oxobutanoyl-lyase (CoA-acylating) (EC 2.3.3.6), encoded by Cyan7822_4956.
- H2O + Acetylphosphate → 2 H+ + Phosphate + Acetate in the cytosol. Acetyl phosphate phosphohydrolase (EC 3.6.1.7), encoded by Cyan7822_1071.
- H2O + NAD + L-Lactaldehyde → NADH + 2 H+ + L-Lactate in the cytosol. (S)-lactaldehyde:NAD+ oxidoreductase (EC 1.2.1.22), encoded by Cyan7822_1778.
- H2O + NAD + 2-Oxopropanal → NADH + Pyruvate + 2 H+ in the cytosol. Pyruvaldehyde:NAD+ oxidoreductase (EC 1.2.1.22), encoded by Cyan7822_1778.
- H2O + Pyruvate + ATP → H+ + AMP + Phosphate + Phosphoenolpyruvate in the cytosol. ATP:pyruvate,water phosphotransferase (EC 2.7.9.2), encoded by Cyan7822_1627 or Cyan7822_2543 or Cyan7822_5418.
- H2O + CO2 + Phosphoenolpyruvate → Oxaloacetate + 2 H+ + Phosphate in the cytosol. Orthophosphate:oxaloacetate carboxyl-lyase (phosphorylating) (EC 4.1.1.31), encoded by Cyan7822_2645.
- Acetyl-CoA + Formate ⇌ Pyruvate + CoA in the cytosol. Acetyl-CoA:formate C-acetyltransferase (EC 2.3.1.54), encoded by Cyan7822_2196 or Cyan7822_3117.
- H2O + Acetyl-CoA + Glyoxalate → H+ + CoA + L-Malate in the cytosol. L-Malate glyoxylate-lyase (CoA-acetylating) (EC 2.3.3.9), encoded by Cyan7822_2460.
- NAD + L-Malate → NADH + Pyruvate + CO2 in the cytosol. (S)-Malate:NAD+ oxidoreductase(oxaloacetate-decarboxylating) (EC 1.1.1.38), encoded by Cyan7822_4201.
- H2O + (R)-S-Lactoylglutathione → H+ + GSH + D-Lactate in the cytosol. S-(2-Hydroxyacyl)glutathione hydrolase (EC 3.1.2.6), encoded by Cyan7822_3732.
- GSH + 2-Oxopropanal → (R)-S-Lactoylglutathione in the cytosol. (R)-S-Lactoylglutathione methylglyoxal-lyase (isomerizing) (EC 4.4.1.5), encoded by Cyan7822_1048.